Glyoxylate and dicarboxylate metabolism in Shewanella baltica
Subsystem of Shewanella_baltica_S4_bc04_testmultiplegenomes (TheMEMOLab/SalmonMicrobialGenomeAtlas_SMGA), a genome-scale metabolic model of Shewanella baltica. It holds 10 reactions and 27 genes.
The model file names no subsystems; reactions are grouped by the subsystem or pathway that their identifiers have in BiGG, VMH, KEGG or MetaCyc, so a group may be only a fragment of its pathway.

1. hydrogen peroxide hydrogen peroxide oxidoreductase (R_rxn00006), EC 1.11.1.21, 1.11.1.6
   2 H2O + O2 => 2 Hydrogen peroxide  (cytosol)
   Genes: (Shewanella_baltica_S4_bc04__testmultiplegenomes.RAST.CDS.1231 or Shewanella_baltica_S4_bc04__testmultiplegenomes.RAST.CDS.1232 or Shewanella_baltica_S4_bc04__testmultiplegenomes.RAST.CDS.1233) or (Shewanella_baltica_S4_bc04__testmultiplegenomes.RAST.CDS.5555 or Shewanella_baltica_S4_bc04__testmultiplegenomes.RAST.CDS.1261)

2. 4 hydroxy 2 oxoglutarate glyoxylate lyase pyruvate forming (R_rxn00328), EC 4.1.3.16, 4.1.3.42
   4 Hydroxy 2 oxoglutarate <=> Pyruvate + Glyoxylate  (cytosol)
   Genes: Shewanella_baltica_S4_bc04__testmultiplegenomes.RAST.CDS.3022 and Shewanella_baltica_S4_bc04__testmultiplegenomes.RAST.CDS.3022

3. isocitrate glyoxylate lyase succinate forming (R_rxn00336), EC 4.1.3.1
   Isocitrate => Glyoxylate + Succinate  (cytosol)
   Genes: Shewanella_baltica_S4_bc04__testmultiplegenomes.RAST.CDS.1695

4. 10 Formyltetrahydrofolate amidohydrolase (R_rxn00691), EC 3.5.1.10
   H2O + 10-Formyltetrahydrofolate => H+ + Formate + 5,6,7,8-Tetrahydrofolate  (cytosol)
   Genes: Shewanella_baltica_S4_bc04__testmultiplegenomes.RAST.CDS.3969

5. Formate NAD plus oxidoreductase (R_rxn00371), EC 1.17.1.9, 1.2.1.2
   NAD+ + Formate => CO2 + NADH  (cytosol)
   Genes: (Shewanella_baltica_S4_bc04__testmultiplegenomes.RAST.CDS.209 or Shewanella_baltica_S4_bc04__testmultiplegenomes.RAST.CDS.5590 or Shewanella_baltica_S4_bc04__testmultiplegenomes.RAST.CDS.5596 or Shewanella_baltica_S4_bc04__testmultiplegenomes.RAST.CDS.5597 or Shewanella_baltica_S4_bc04__testmultiplegenomes.RAST.CDS.2475) or (Shewanella_baltica_S4_bc04__testmultiplegenomes.RAST.CDS.205 or Shewanella_baltica_S4_bc04__testmultiplegenomes.RAST.CDS.204 or Shewanella_baltica_S4_bc04__testmultiplegenomes.RAST.CDS.206) or (Shewanella_baltica_S4_bc04__testmultiplegenomes.RAST.CDS.208 or Shewanella_baltica_S4_bc04__testmultiplegenomes.RAST.CDS.207)

6. 2 Phosphoglycolate phosphohydrolase (R_rxn00980), EC 3.1.3.18
   H2O + 2-Phosphoglycolate => Phosphate + Glycolate  (cytosol)
   Genes: (Shewanella_baltica_S4_bc04__testmultiplegenomes.RAST.CDS.421 or Shewanella_baltica_S4_bc04__testmultiplegenomes.RAST.CDS.1835) or (Shewanella_baltica_S4_bc04__testmultiplegenomes.RAST.CDS.2821 or Shewanella_baltica_S4_bc04__testmultiplegenomes.RAST.CDS.2820) or (Shewanella_baltica_S4_bc04__testmultiplegenomes.RAST.CDS.2821 or Shewanella_baltica_S4_bc04__testmultiplegenomes.RAST.CDS.2820) or Shewanella_baltica_S4_bc04__testmultiplegenomes.RAST.CDS.3527

7. Glycerate NAD plus oxidoreductase (R_rxn01280), EC 1.1.1.60
   NAD+ + glyc_R <=> H+ + NADH + 2-Hydroxy-3-oxopropanoate  (cytosol)
   Genes: Shewanella_baltica_S4_bc04__testmultiplegenomes.RAST.CDS.3513 or Shewanella_baltica_S4_bc04__testmultiplegenomes.RAST.CDS.3514

8. Glycerate NADP plus oxidoreductase (R_rxn01281), EC 1.1.1.60
   NADP+ + glyc_R <=> H+ + NADPH + 2-Hydroxy-3-oxopropanoate  (cytosol)
   Genes: Shewanella_baltica_S4_bc04__testmultiplegenomes.RAST.CDS.3514 or Shewanella_baltica_S4_bc04__testmultiplegenomes.RAST.CDS.3513

9. 3 Hydroxybutanoyl CoA NADP plus oxidoreductase (R_rxn01453), EC 1.1.1.36
   NADP+ + 3hbcoa_R <=> H+ + NADPH + Acetoacetyl-CoA  (cytosol)
   Genes: Shewanella_baltica_S4_bc04__testmultiplegenomes.RAST.CDS.5883

10. L glutamate ferredoxin oxidoreductase transaminating (R_rxn12822), EC 1.4.7.1
   2 H+ + 2-Oxoglutarate + L-Glutamine + 2 Reduced ferredoxin => 2 L-Glutamate + 2 Oxidized ferredoxin  (cytosol)
   Genes: Shewanella_baltica_S4_bc04__testmultiplegenomes.RAST.CDS.935

Genes: Shewanella_baltica_S4_bc04__testmultiplegenomes.RAST.CDS.1231, Shewanella_baltica_S4_bc04__testmultiplegenomes.RAST.CDS.1232, Shewanella_baltica_S4_bc04__testmultiplegenomes.RAST.CDS.1233, Shewanella_baltica_S4_bc04__testmultiplegenomes.RAST.CDS.5555, Shewanella_baltica_S4_bc04__testmultiplegenomes.RAST.CDS.1261, Shewanella_baltica_S4_bc04__testmultiplegenomes.RAST.CDS.3022, Shewanella_baltica_S4_bc04__testmultiplegenomes.RAST.CDS.1695, Shewanella_baltica_S4_bc04__testmultiplegenomes.RAST.CDS.209, Shewanella_baltica_S4_bc04__testmultiplegenomes.RAST.CDS.5590, Shewanella_baltica_S4_bc04__testmultiplegenomes.RAST.CDS.5596, Shewanella_baltica_S4_bc04__testmultiplegenomes.RAST.CDS.5597, Shewanella_baltica_S4_bc04__testmultiplegenomes.RAST.CDS.2475, Shewanella_baltica_S4_bc04__testmultiplegenomes.RAST.CDS.205, Shewanella_baltica_S4_bc04__testmultiplegenomes.RAST.CDS.204, Shewanella_baltica_S4_bc04__testmultiplegenomes.RAST.CDS.206, Shewanella_baltica_S4_bc04__testmultiplegenomes.RAST.CDS.208, Shewanella_baltica_S4_bc04__testmultiplegenomes.RAST.CDS.207, Shewanella_baltica_S4_bc04__testmultiplegenomes.RAST.CDS.3969, Shewanella_baltica_S4_bc04__testmultiplegenomes.RAST.CDS.421, Shewanella_baltica_S4_bc04__testmultiplegenomes.RAST.CDS.1835, Shewanella_baltica_S4_bc04__testmultiplegenomes.RAST.CDS.2821, Shewanella_baltica_S4_bc04__testmultiplegenomes.RAST.CDS.2820, Shewanella_baltica_S4_bc04__testmultiplegenomes.RAST.CDS.3527, Shewanella_baltica_S4_bc04__testmultiplegenomes.RAST.CDS.3513, Shewanella_baltica_S4_bc04__testmultiplegenomes.RAST.CDS.3514, Shewanella_baltica_S4_bc04__testmultiplegenomes.RAST.CDS.5883, Shewanella_baltica_S4_bc04__testmultiplegenomes.RAST.CDS.935